Cardiolipin Biosynthesis CL(10:0/10:0/a-15:0/i-17:0) (SMP0597325)

Organism: Rattus norvegicus
Category: Metabolite Pathway / Metabolic
Propagated by homology from SMP0175630

Description
Cardiolipin (CL) is an important component of the inner mitochondrial membrane where it constitutes about 20% of the total lipid composition. It is essential for the optimal function of numerous enzymes that are involved in mitochondrial energy metabolism (Wikipedia). Cardiolipin biosynthesis occurs mainly in the mitochondria, but there also exists an alternative synthesis route for CDP-diacylglycerol that takes place in the endoplasmic reticulum. This second route may supplement this pathway. All membrane-localized enzymes are coloured dark green in the image. First, dihydroxyacetone phosphate (or glycerone phosphate) from glycolysis is used by the cytosolic enzyme glycerol-3-phosphate dehydrogenase [NAD(+)] to synthesize sn-glycerol 3-phosphate. Second, the mitochondrial outer membrane enzyme glycerol-3-phosphate acyltransferase esterifies an acyl-group to the sn-1 position of sn-glycerol 3-phosphate to form 1-acyl-sn-glycerol 3-phosphate (lysophosphatidic acid or LPA). Third, the enzyme 1-acyl-sn-glycerol-3-phosphate acyltransferase converts LPA into phosphatidic acid (PA or 1,2-diacyl-sn-glycerol 3-phosphate) by esterifying an acyl-group to the sn-2 position of the glycerol backbone. PA is then transferred to the inner mitochondrial membrane to continue cardiolipin synthesis. Fourth, magnesium-dependent phosphatidate cytidylyltransferase catalyzes the conversion of PA into CDP-diacylglycerol. Fifth, CDP-diacylglycerol--glycerol-3-phosphate 3-phosphatidyltransferase synthesizes phosphatidylglycerophosphate (PGP). Sixth, phosphatidylglycerophosphatase and protein-tyrosine phosphatase dephosphorylates PGP to form phosphatidylglycerol (PG). Last, cardiolipin synthase catalyzes the synthesis of cardiolipin by transferring a phosphatidyl group from a second CDP-diacylglycerol to PG. It requires a divalent metal cation cofactor.

References
PMID 15057822, PMID 22673903, PMID 15489334, PMID 15632090